Sulfur relay system - Methanobacterium formicicum DSM1535
KEGG pathway mfi04122
Organism: Methanobacterium formicicum DSM1535 (Prokaryotes > Archaea > Methanobacteriota > Methanobacterium)
The steps and any description are KEGG's general ones. This genome's genes are matched to them by orthology.
Only part of this genome's gene assignments is listed here.
Class: Genetic Information Processing > Folding, sorting and degradation

Interactions and regulation (reference wiring, genes placed by orthology)
* iscS1/iscS3/DSM1535_2038 [iscS] activates DSM1535_1533 [moeB]/DSM1535_2029 [moeB].
* iscS1/iscS3/DSM1535_2038 [iscS] activates thiI.

Genes
* thiI (DSM1535_2030): putative tRNA sulfurtransferase [K03151; EC 2.8.1.4]
* DSM1535_2028: hypothetical protein [K03154]
* DSM1535_1743: molybdopterin biosynthesis MoaE protein [K03635; EC 2.8.1.12]
* moaC (DSM1535_2162): putative cyclic pyranopterin monophosphate synthase accessory protein [K03637; EC 4.6.1.17]
* DSM1535_0493: molybdenum cofactor synthesis domain-containing protein [K03638; EC 2.7.7.75]
* moaA (DSM1535_1489): putative cyclic pyranopterin monophosphate synthase [K03639; EC 4.1.99.22]
* DSM1535_2038: hypothetical protein [K04487; EC 2.8.1.7]
* iscS1 (DSM1535_2040): Cysteine desulfurase [K04487; EC 2.8.1.7]
* iscS3 (DSM1535_2051): putative cysteine desulfurase [K04487; EC 2.8.1.7]
* DSM1535_1533: UBA/THiF-type NAD/FAD binding protein [K21029; EC 2.7.7.80]
* DSM1535_2029: UBA/THIF-type NAD/FAD binding protein [K21029; EC 2.7.7.80]
